Path2Models BMID000000141369: Nitrogen metabolism
Organism: Clostridium perfringens (strain SM101 / Type A)
18 reactions and 23 genes.
The model assigns no subsystems; reactions are grouped by the KEGG pathway of their KEGG reaction, so a group may be only a fragment of its pathway. Arrows are two-way because the pipeline did not curate directions.

- H(+) + L-glutamine zwitterion + ADP + phosphate <=> NH4(+) + ATP + L-glutamate in the intracellular. L-Glutamate:ammonia ligase (ADP-forming) (EC 6.3.1.2), encoded by CPR_2573 or CPR_0557 or CPR_1963 or MetaCyc_GI76_2590_MONOMER. KEGG R00253.
- H(+) + 2-oxoglutarate + L-glutamine zwitterion + NADPH <=> NADP(+) + 2 L-glutamate in the intracellular. L-Glutamate:NADP+ oxidoreductase (transaminating) (EC 1.4.1.13), encoded by CPR_1263 or CPR_2463 or CPR_1499 or CPR_1642 or MetaCyc_GI76_2084_MONOMER or MetaCyc_GI76_1278_MONOMER or MetaCyc_GI76_2480_MONOMER. KEGG R00114.
- H(+) + NADH(2-) + 2-oxoglutarate + L-glutamine zwitterion <=> NAD(+) + 2 L-glutamate in the intracellular. L-glutamate:NAD+ oxidoreductase (transaminating) (EC 1.4.1.14), encoded by CPR_1263 or CPR_2463 or CPR_1499 or CPR_1642 or MetaCyc_GI76_2084_MONOMER. KEGG R00093.
- H2O + NADP(+) + L-glutamate <=> H(+) + NH4(+) + 2-oxoglutarate + NADPH in the intracellular. L-Glutamate:NADP+ oxidoreductase (deaminating) (EC 1.4.1.13, 1.4.1.2, 1.4.1.3, 1.4.1.4), encoded by CPR_1499 or CPR_1263 or CPR_1642 or CPR_2463 or MetaCyc_GI76_2084_MONOMER or MetaCyc_GI76_1278_MONOMER or MetaCyc_GI76_1511_MONOMER or MetaCyc_GI76_2480_MONOMER. KEGG R00248.
- H2O + NAD(+) + L-glutamate <=> H(+) + NADH(2-) + NH4(+) + 2-oxoglutarate in the intracellular. L-glutamate:NAD+ oxidoreductase (deaminating) (EC 1.4.1.2, 1.4.1.3, 1.4.1.4), encoded by CPR_1499 or CPR_1263 or CPR_1642 or CPR_2463 or MetaCyc_GI76_1511_MONOMER. KEGG R00243.
- 2 H(+) + 2 reduced ferredoxin + 2-oxoglutarate + L-glutamine zwitterion <=> 2 oxidized ferredoxin + 2 L-glutamate in the intracellular. L-glutamate:ferredoxin oxidoreductase (transaminating) (EC 1.4.7.1), encoded by MetaCyc_GI76_2084_MONOMER. KEGG R00021.
- 7 H(+) + nitrite + 6 reduced ferredoxin <=> NH4(+) + 6 oxidized ferredoxin + 2 H2O in the intracellular. Ammonia:ferredoxin oxidoreductase (EC 1.7.7.1), encoded by CPR_0512. KEGG R00790.
- nitrite + 2 oxidized ferredoxin + H2O <=> 2 reduced ferredoxin + nitrate in the intracellular. nitrite:ferredoxin oxidoreductase (EC 1.7.7.2), encoded by CPR_1767. KEGG R00791.
- nitrite + H2O + an oxidized electron acceptor <=> nitrate + AH2 in the intracellular. nitrite:acceptor oxidoreductase (EC 1.7.99.4), encoded by CPR_1767 or MetaCyc_GI76_1778_MONOMER. KEGG R00798.
- H(+) + NADH(2-) + nitrate <=> nitrite + H2O + NAD(+) in the intracellular. nitrite:NAD+ oxidoreductase (EC 1.17.3.2, 1.7.1.1, 1.7.1.2), encoded by CPR_1767 or MetaCyc_GI76_1776_MONOMER. KEGG R00794.
- 5 H(+) + 3 NADH(2-) + nitrite <=> NH4(+) + 2 H2O + 3 NAD(+) in the intracellular. NIRBD-RXN.c (EC 1.6.6.-, 1.7.1.4), encoded by CPR_0512. KEGG R00787.
- 2 H(+) + NADH(2-) + hydroxylamine <=> NH4(+) + H2O + NAD(+) in the intracellular. ammonia:NAD+ oxidoreductase (EC 1.7.1.10, 1.7.99.1), encoded by MetaCyc_GI76_992_MONOMER or MetaCyc_GI76_1136_MONOMER or MetaCyc_GI76_2604_MONOMER. KEGG R00143.
- 3 H(+) + carbamoyl phosphate(2-) + 2 ADP + phosphate <=> CO(2) + NH4(+) + H2O + 2 ATP in the intracellular. Carbon-dioxide:ammonia ligase (ADP-forming,carbamate-phosphorylating) (EC 6.3.4.16), encoded by CPR_0160. KEGG R00149.
- H(+) + bicarbonate <=> CO(2) + H2O in the intracellular. carbonate hydro-lyase (carbon-dioxide-forming) (EC 1.6.5.4, 4.2.1.1), encoded by CPR_0410 or MetaCyc_GI76_427_MONOMER. KEGG R00132, R10092.
- 5 H(+) + nitrite + 3 NADPH <=> NH4(+) + 2 H2O + 3 NADP(+) in the intracellular. Nitrite reductase (NAD(P)H) (EC 1.7.1.4), encoded by CPR_0512 or MetaCyc_GI76_451_MONOMER. KEGG R00789.
- H(+) + nitrate + NADPH <=> nitrite + H2O + NADP(+) in the intracellular. nitrite:NADP+ oxidoreductase (EC 1.7.1.1, 1.7.1.2, 1.7.1.3), encoded by CPR_1767. KEGG R00796.
- 6 H(+) + nitrite + 6 ferrocytochrome c <=> NH4(+) + 2 H2O + 6 ferricytochrome c in the intracellular. ammonia:ferricytochrome-c oxidoreductase (EC 1.7.2.2), encoded by CPR_0512. KEGG R05712.
- ATP + carbamate <=> carbamoyl phosphate(2-) + ADP in the intracellular. ATP:carbamate phosphotransferase (EC 2.7.2.2, 6.3.4.16), encoded by CPR_0160. KEGG R01395.

Genes: CPR_1263, CPR_2463, CPR_1499, CPR_1642, MetaCyc_GI76_2084_MONOMER, MetaCyc_GI76_1278_MONOMER, MetaCyc_GI76_2480_MONOMER, MetaCyc_GI76_1511_MONOMER, CPR_2573, CPR_0557, CPR_1963, MetaCyc_GI76_2590_MONOMER, CPR_1767, MetaCyc_GI76_1778_MONOMER, CPR_0512, CPR_0410, MetaCyc_GI76_427_MONOMER, CPR_0160, MetaCyc_GI76_1776_MONOMER, MetaCyc_GI76_451_MONOMER, MetaCyc_GI76_992_MONOMER, MetaCyc_GI76_1136_MONOMER, MetaCyc_GI76_2604_MONOMER